Naphthalene degradation in Shewanella violacea (strain JCM 10179 / CIP 106290 / LMG 19151 / DSS12)
Subsystem of Path2Models BMID000000140557, a genome-scale metabolic model of Shewanella violacea (strain JCM 10179 / CIP 106290 / LMG 19151 / DSS12). It holds 2 reactions and 3 genes.
The model assigns no subsystems; reactions are grouped by the KEGG pathway of their KEGG reaction, so a group may be only a fragment of its pathway. Arrows are two-way because the pipeline did not curate directions.

reaction | equation | compartment | EC | gene rule | PMID
1-hydroxymethylnaphthalene:NAD+ oxidoreductase | H(+) + NADH(2-) + 1-naphthaldehyde <=> (1-naphthyl)methanol + NAD(+) | intracellular | 1.1.1.1 | SVI_1071 or SVI_2024 or SVI_3328 | -
(2-naphthyl)methanol:NAD+ oxidoreductase | H(+) + NADH(2-) + 2-naphthaldehyde <=> (2-naphthyl)methanol + NAD(+) | intracellular | 1.1.1.1, 1.1.1.90 | SVI_1071 or SVI_2024 or SVI_3328 | -

Genes: SVI_1071, SVI_2024, SVI_3328